Sulfur cycle - Bacillus glycinifermentans
KEGG pathway bgy01320
Organism: Bacillus glycinifermentans (Prokaryotes > Bacteria > Bacilli > Bacillus)
Projected from a reference pathway through KEGG orthologs, so not all of it need apply to this organism.
Class: Pathway map

[Assimilatory sulfate reduction, sulfate => H2S (module M00176, complete in this genome)]
Step 1: Sulfate => Adenylyl sulfate. ATP + Sulfate <=> Diphosphate + Adenylyl sulfate (R00529, EC 2.7.7.4). Catalysed by sulfate adenylyltransferase: sat (BGLY_1774).
Step 2: Adenylyl sulfate => 3'-Phosphoadenylyl sulfate. ATP + Adenylyl sulfate <=> ADP + 3'-Phosphoadenylyl sulfate (R00509, EC 2.7.1.25). Catalysed by adenylylsulfate kinase: cysC (BGLY_1775).
Step 3: 3'-Phosphoadenylyl sulfate => Sulfite. Thioredoxin + 3'-Phosphoadenylyl sulfate <=> Thioredoxin disulfide + Sulfite + Adenosine 3',5'-bisphosphate (R02021, EC 1.8.4.8). Catalysed by phosphoadenosine phosphosulfate reductase: cysH (BGLY_1772), BGLY_2294.
Step 4: Sulfite => Hydrogen sulfide. Hydrogen sulfide + 3 NADP+ + 3 H2O <=> Sulfite + 3 NADPH + 3 H+ (R00858, EC 1.8.1.2). Catalysed by sulfite reductase (NADPH) flavoprotein alpha-component: cysI1 (BGLY_1327); sulfite reductase (NADPH) hemoprotein beta-component: cysI2 (BGLY_1328).

[Further reactions]
  Hydrogen sulfide => L-Cysteine. O-Acetyl-L-serine + Hydrogen sulfide <=> L-Cysteine + Acetate (R00897, EC 2.5.1.47). Catalysed by cysteine synthase: cysK (BGLY_0081), ytkP (BGLY_3544).

[Modules complete in this genome]
  Cysteine biosynthesis, serine => cysteine (M00021)
  Assimilatory sulfate reduction, sulfate => H2S (M00176)
